One subsystem of Mergem of draft translated to metanetx (mergem v1.1.0) (natJimenez/eukaryo_methods), a genome-scale metabolic model of an organism or community that the file does not name: 7 reactions and 88 genes.
The model file names no subsystems; reactions are grouped by the subsystem or pathway that their identifiers have in BiGG, VMH, KEGG or MetaCyc, so a group may be only a fragment of its pathway.

- arachidonoyl-CoA + sn-glycerol 3-phosphate → coenzyme A + 1-arachidinoyl-sn-glycerol 3-phosphate in the cytosol. RXN-20513, encoded by gp_EGW__ZERO____THREE____THREE____EIGHT____SIX______FOUR____SIX______ONE__ or gp_EGW__ONE____ONE____TWO____FOUR____SEVEN______FOUR____SIX______ONE__ or gp_EGW__ZERO____FOUR____NINE____SEVEN____FOUR______FOUR____SIX______ONE__ or gp_EGV__NINE____FIVE____ZERO____THREE____ZERO______FOUR____SIX______ONE__.
- an acyl-CoA + 1-arachidinoyl-sn-glycerol 3-phosphate → a 1-arachidonoyl-2-acyl-sn-glycerol 3-phosphate + coenzyme A in the cytosol. 1-acylglycerol-3-phosphate O-acyltransferase, encoded by gp_EGV__NINE____EIGHT____ZERO____SIX____ONE______FOUR____SIX______ONE__ or gp_EGW__ZERO____ZERO____FIVE____FIVE____SIX______FOUR____SIX______ONE__ or gp_EGV__NINE____EIGHT____THREE____ONE____NINE______FOUR____SIX______ONE__ or gp_EGW__ZERO____SEVEN____THREE____SEVEN____TWO______FOUR____SIX______ONE__ or gp_EGW__ONE____ONE____THREE____SEVEN____THREE______FOUR____SIX______ONE__ or gp_EGV__NINE____FIVE____TWO____FIVE____ONE______FOUR____SIX______ONE__ or gp_EGW__ONE____ONE____TWO____FOUR____SEVEN______FOUR____SIX______ONE__ or gp_EGW__ZERO____EIGHT____THREE____FIVE____ONE______FOUR____SIX______ONE__ or gp_EGW__ONE____FOUR____SEVEN____SEVEN____TWO______FOUR____SIX______ONE__ or gp_EGW__ZERO____FIVE____SEVEN____FOUR____SEVEN______FOUR____SIX______ONE__ or gp_EGW__ZERO____SEVEN____THREE____SEVEN____THREE______FOUR____SIX______ONE__ or gp_EGW__ZERO____FOUR____ZERO____EIGHT____EIGHT______FOUR____SIX______ONE__ or gp_EGV__NINE____EIGHT____FIVE____FIVE____SIX______FOUR____SIX______ONE__ or gp_EGV__NINE____TWO____ZERO____ONE____SIX______FOUR____SIX______ONE__ or gp_EGV__NINE____FIVE____ZERO____THREE____ZERO______FOUR____SIX______ONE__ or gp_EGV__NINE____FOUR____TWO____FOUR____EIGHT______FOUR____SIX______ONE__ or gp_EGW__ZERO____FOUR____SEVEN____THREE____FIVE______FOUR____SIX______ONE__ or gp_EGV__NINE____EIGHT____SIX____NINE____NINE______FOUR____SIX______ONE__ or gp_EGW__ONE____TWO____NINE____ZERO____FOUR______FOUR____SIX______ONE__ or gp_EGV__NINE____THREE____ONE____SIX____FIVE______FOUR____SIX______ONE__ or gp_EGV__NINE____NINE____TWO____TWO____EIGHT______FOUR____SIX______ONE__.
- H2O + a 1-arachidonoyl-2-acyl-sn-glycerol 3-phosphate → a 1-arachidonoyl-2-acyl-sn-glycerol + phosphate in the cytosol. phosphatidate phosphatase, encoded by gp_EGW__ONE____TWO____ONE____SIX____SEVEN______FOUR____SIX______ONE__ or gp_EGW__ZERO____TWO____EIGHT____THREE____NINE______FOUR____SIX______ONE__ or gp_EGV__NINE____ONE____SEVEN____ONE____TWO______FOUR____SIX______ONE__ or gp_EGW__ONE____THREE____FIVE____SIX____ONE______FOUR____SIX______ONE__ or gp_EGV__NINE____THREE____ONE____ZERO____ONE______FOUR____SIX______ONE__ or gp_EGV__NINE____NINE____FOUR____FIVE____TWO______FOUR____SIX______ONE__ or gp_EGV__NINE____FOUR____SIX____SIX____FOUR______FOUR____SIX______ONE__ or gp_EGV__NINE____THREE____TWO____ZERO____EIGHT______FOUR____SIX______ONE__ or gp_EGV__NINE____SIX____ONE____SEVEN____TWO______FOUR____SIX______ONE__ or gp_EGV__NINE____SIX____NINE____FOUR____SIX______FOUR____SIX______ONE__ or gp_EGV__NINE____SIX____NINE____FOUR____THREE______FOUR____SIX______ONE__ or gp_EGW__ZERO____ONE____SIX____ZERO____ZERO______FOUR____SIX______ONE__ or gp_EGW__ZERO____EIGHT____FOUR____NINE____THREE______FOUR____SIX______ONE__ or gp_EGV__NINE____NINE____FOUR____SEVEN____ONE______FOUR____SIX______ONE__ or gp_EGW__ZERO____FIVE____SEVEN____ZERO____NINE______FOUR____SIX______ONE__.
- a 1-arachidonoyl-2-acyl-sn-glycerol + CDP-choline → a 1-arachidonoyl-2-acyl-sn-glycero-3-phosphocholine + CMP + H+ in the cytosol. diacylglycerol cholinephosphotransferase, encoded by gp_EGV__NINE____THREE____THREE____ONE____THREE______FOUR____SIX______ONE__ or gp_EGW__ZERO____THREE____FIVE____THREE____SIX______FOUR____SIX______ONE__ or gp_EGW__ZERO____TWO____FOUR____SEVEN____TWO______FOUR____SIX______ONE__.
- an N-(arachidonoyl)ethanolamine plasmalogen + H2O → a 2-lyso-(N-arachidonoyl)ethanolamine plasmalogen + a fatty acid + H+ in the cytosol. phospholipase A2, encoded by gp_EGW__ZERO____FIVE____SIX____NINE____THREE______FOUR____SIX______ONE__ or gp_EGW__ONE____FIVE____TWO____SIX____SEVEN______FOUR____SIX______ONE__ or gp_EGW__ZERO____ONE____ONE____EIGHT____TWO______FOUR____SIX______ONE__ or gp_EGV__NINE____EIGHT____THREE____THREE____TWO______FOUR____SIX______ONE__ or gp_EGW__ONE____FOUR____TWO____THREE____SEVEN______FOUR____SIX______ONE__ or gp_EGV__NINE____SEVEN____TWO____FOUR____EIGHT______FOUR____SIX______ONE__ or gp_EGW__ZERO____FIVE____THREE____ONE____SIX______FOUR____SIX______ONE__ or gp_EGV__NINE____SEVEN____TWO____FOUR____SEVEN______FOUR____SIX______ONE__ or gp_EGV__NINE____SIX____EIGHT____FIVE____TWO______FOUR____SIX______ONE__ or gp_EGW__ZERO____FIVE____THREE____ONE____TWO______FOUR____SIX______ONE__ or gp_EGW__ZERO____FIVE____NINE____EIGHT____SEVEN______FOUR____SIX______ONE__ or gp_EGV__NINE____NINE____FIVE____FIVE____THREE______FOUR____SIX______ONE__ or gp_EGW__ZERO____FIVE____THREE____ONE____FOUR______FOUR____SIX______ONE__ or gp_EGW__ZERO____FIVE____THREE____ONE____FIVE______FOUR____SIX______ONE__ or gp_EGW__ONE____FOUR____SEVEN____SEVEN____TWO______FOUR____SIX______ONE__ or gp_EGV__NINE____SIX____EIGHT____FIVE____SEVEN______FOUR____SIX______ONE__ or gp_EGV__NINE____THREE____SIX____SEVEN____NINE______FOUR____SIX______ONE__ or gp_EGV__NINE____SEVEN____TWO____FIVE____THREE______FOUR____SIX______ONE__ or gp_EGW__ZERO____SEVEN____ONE____ONE____SIX______FOUR____SIX______ONE__ or gp_EGW__ONE____FOUR____TWO____ONE____FIVE______FOUR____SIX______ONE__ or gp_EGV__NINE____SIX____EIGHT____FIVE____SIX______FOUR____SIX______ONE__ or gp_EGV__NINE____SIX____THREE____FOUR____SEVEN______FOUR____SIX______ONE__ or gp_EGW__ONE____ZERO____ONE____ZERO____TWO______FOUR____SIX______ONE__ or gp_EGV__NINE____SEVEN____TWO____FIVE____ZERO______FOUR____SIX______ONE__ or gp_EGW__ZERO____FIVE____THREE____ONE____ONE______FOUR____SIX______ONE__ or gp_EGV__NINE____SIX____EIGHT____FIVE____FIVE______FOUR____SIX______ONE__ or gp_EGV__NINE____SEVEN____TWO____FOUR____SIX______FOUR____SIX______ONE__ or gp_EGW__ZERO____FIVE____THREE____ONE____ZERO______FOUR____SIX______ONE__ or gp_EGW__ONE____ZERO____ZERO____NINE____SIX______FOUR____SIX______ONE__ or gp_EGW__ONE____ZERO____FOUR____FIVE____TWO______FOUR____SIX______ONE__ or gp_EGV__NINE____SIX____EIGHT____FIVE____THREE______FOUR____SIX______ONE__ or gp_EGW__ZERO____ONE____TWO____TWO____ZERO______FOUR____SIX______ONE__ or gp_EGW__ONE____ZERO____THREE____ZERO____FIVE______FOUR____SIX______ONE__ or gp_EGV__NINE____SIX____EIGHT____FIVE____EIGHT______FOUR____SIX______ONE__ or gp_EGW__ZERO____FIVE____THREE____ONE____THREE______FOUR____SIX______ONE__ or gp_EGW__ONE____FOUR____THREE____NINE____EIGHT______FOUR____SIX______ONE__.
- a 2-lyso-(N-arachidonoyl)ethanolamine plasmalogen + H2O → a 1-O-(alk-1-enyl)-sn-3-phosphoglycerol + anandamide + H+ in the cytosol. alkylglycerophosphoethanolamine phosphodiesterase, encoded by gp_EGW__ZERO____NINE____EIGHT____SIX____THREE______FOUR____SIX______ONE__ or gp_EGW__ONE____THREE____SEVEN____SEVEN____THREE______FOUR____SIX______ONE__ or gp_EGW__ONE____ZERO____ZERO____ONE____FIVE______FOUR____SIX______ONE__ or gp_EGW__ZERO____SIX____SEVEN____NINE____THREE______FOUR____SIX______ONE__ or gp_EGW__ZERO____THREE____ONE____ZERO____NINE______FOUR____SIX______ONE__ or gp_EGW__ZERO____FOUR____SEVEN____ONE____FOUR______FOUR____SIX______ONE__ or gp_EGW__ZERO____FOUR____SEVEN____ONE____FIVE______FOUR____SIX______ONE__ or gp_EGW__ZERO____ZERO____THREE____THREE____NINE______FOUR____SIX______ONE__ or gp_EGW__ZERO____NINE____EIGHT____SIX____TWO______FOUR____SIX______ONE__ or gp_EGV__NINE____THREE____TWO____TWO____NINE______FOUR____SIX______ONE__ or gp_EGW__ZERO____NINE____EIGHT____FOUR____SEVEN______FOUR____SIX______ONE__.
- an N-(arachidonoyl)ethanolamine plasmalogen + H2O → a 2-acyl-1-Z-alk-1-enyl-sn-glycerol 3-phosphoate + anandamide + H+ in the cytosol. RXN-20553, encoded by gp_EGV__NINE____TWO____SEVEN____EIGHT____ZERO______FOUR____SIX______ONE__.

Genes: gp_EGV__NINE____THREE____THREE____ONE____THREE______FOUR____SIX______ONE__, gp_EGW__ZERO____THREE____FIVE____THREE____SIX______FOUR____SIX______ONE__, gp_EGW__ZERO____TWO____FOUR____SEVEN____TWO______FOUR____SIX______ONE__, gp_EGV__NINE____EIGHT____ZERO____SIX____ONE______FOUR____SIX______ONE__, gp_EGW__ZERO____ZERO____FIVE____FIVE____SIX______FOUR____SIX______ONE__, gp_EGV__NINE____EIGHT____THREE____ONE____NINE______FOUR____SIX______ONE__, gp_EGW__ZERO____SEVEN____THREE____SEVEN____TWO______FOUR____SIX______ONE__, gp_EGW__ONE____ONE____THREE____SEVEN____THREE______FOUR____SIX______ONE__, gp_EGV__NINE____FIVE____TWO____FIVE____ONE______FOUR____SIX______ONE__, gp_EGW__ONE____ONE____TWO____FOUR____SEVEN______FOUR____SIX______ONE__, gp_EGW__ZERO____EIGHT____THREE____FIVE____ONE______FOUR____SIX______ONE__, gp_EGW__ONE____FOUR____SEVEN____SEVEN____TWO______FOUR____SIX______ONE__, gp_EGW__ZERO____FIVE____SEVEN____FOUR____SEVEN______FOUR____SIX______ONE__, gp_EGW__ZERO____SEVEN____THREE____SEVEN____THREE______FOUR____SIX______ONE__, gp_EGW__ZERO____FOUR____ZERO____EIGHT____EIGHT______FOUR____SIX______ONE__, gp_EGV__NINE____EIGHT____FIVE____FIVE____SIX______FOUR____SIX______ONE__, gp_EGV__NINE____TWO____ZERO____ONE____SIX______FOUR____SIX______ONE__, gp_EGV__NINE____FIVE____ZERO____THREE____ZERO______FOUR____SIX______ONE__, gp_EGV__NINE____FOUR____TWO____FOUR____EIGHT______FOUR____SIX______ONE__, gp_EGW__ZERO____FOUR____SEVEN____THREE____FIVE______FOUR____SIX______ONE__, gp_EGV__NINE____EIGHT____SIX____NINE____NINE______FOUR____SIX______ONE__, gp_EGW__ONE____TWO____NINE____ZERO____FOUR______FOUR____SIX______ONE__, gp_EGV__NINE____THREE____ONE____SIX____FIVE______FOUR____SIX______ONE__, gp_EGV__NINE____NINE____TWO____TWO____EIGHT______FOUR____SIX______ONE__, gp_EGW__ZERO____THREE____THREE____EIGHT____SIX______FOUR____SIX______ONE__, gp_EGW__ZERO____FOUR____NINE____SEVEN____FOUR______FOUR____SIX______ONE__, gp_EGW__ONE____TWO____ONE____SIX____SEVEN______FOUR____SIX______ONE__, gp_EGW__ZERO____TWO____EIGHT____THREE____NINE______FOUR____SIX______ONE__, gp_EGV__NINE____ONE____SEVEN____ONE____TWO______FOUR____SIX______ONE__, gp_EGW__ONE____THREE____FIVE____SIX____ONE______FOUR____SIX______ONE__, gp_EGV__NINE____THREE____ONE____ZERO____ONE______FOUR____SIX______ONE__, gp_EGV__NINE____NINE____FOUR____FIVE____TWO______FOUR____SIX______ONE__, gp_EGV__NINE____FOUR____SIX____SIX____FOUR______FOUR____SIX______ONE__, gp_EGV__NINE____THREE____TWO____ZERO____EIGHT______FOUR____SIX______ONE__, gp_EGV__NINE____SIX____ONE____SEVEN____TWO______FOUR____SIX______ONE__, gp_EGV__NINE____SIX____NINE____FOUR____SIX______FOUR____SIX______ONE__, gp_EGV__NINE____SIX____NINE____FOUR____THREE______FOUR____SIX______ONE__, gp_EGW__ZERO____ONE____SIX____ZERO____ZERO______FOUR____SIX______ONE__, gp_EGW__ZERO____EIGHT____FOUR____NINE____THREE______FOUR____SIX______ONE__, gp_EGV__NINE____NINE____FOUR____SEVEN____ONE______FOUR____SIX______ONE__, gp_EGW__ZERO____FIVE____SEVEN____ZERO____NINE______FOUR____SIX______ONE__, gp_EGW__ZERO____NINE____EIGHT____SIX____THREE______FOUR____SIX______ONE__, gp_EGW__ONE____THREE____SEVEN____SEVEN____THREE______FOUR____SIX______ONE__, gp_EGW__ONE____ZERO____ZERO____ONE____FIVE______FOUR____SIX______ONE__, gp_EGW__ZERO____SIX____SEVEN____NINE____THREE______FOUR____SIX______ONE__, gp_EGW__ZERO____THREE____ONE____ZERO____NINE______FOUR____SIX______ONE__, gp_EGW__ZERO____FOUR____SEVEN____ONE____FOUR______FOUR____SIX______ONE__, gp_EGW__ZERO____FOUR____SEVEN____ONE____FIVE______FOUR____SIX______ONE__, gp_EGW__ZERO____ZERO____THREE____THREE____NINE______FOUR____SIX______ONE__, gp_EGW__ZERO____NINE____EIGHT____SIX____TWO______FOUR____SIX______ONE__, gp_EGV__NINE____THREE____TWO____TWO____NINE______FOUR____SIX______ONE__, gp_EGW__ZERO____NINE____EIGHT____FOUR____SEVEN______FOUR____SIX______ONE__, gp_EGW__ZERO____FIVE____SIX____NINE____THREE______FOUR____SIX______ONE__, gp_EGW__ONE____FIVE____TWO____SIX____SEVEN______FOUR____SIX______ONE__, gp_EGW__ZERO____ONE____ONE____EIGHT____TWO______FOUR____SIX______ONE__, gp_EGV__NINE____EIGHT____THREE____THREE____TWO______FOUR____SIX______ONE__, gp_EGW__ONE____FOUR____TWO____THREE____SEVEN______FOUR____SIX______ONE__, gp_EGV__NINE____SEVEN____TWO____FOUR____EIGHT______FOUR____SIX______ONE__, gp_EGW__ZERO____FIVE____THREE____ONE____SIX______FOUR____SIX______ONE__, gp_EGV__NINE____SEVEN____TWO____FOUR____SEVEN______FOUR____SIX______ONE__, gp_EGV__NINE____SIX____EIGHT____FIVE____TWO______FOUR____SIX______ONE__, gp_EGW__ZERO____FIVE____THREE____ONE____TWO______FOUR____SIX______ONE__, gp_EGW__ZERO____FIVE____NINE____EIGHT____SEVEN______FOUR____SIX______ONE__, gp_EGV__NINE____NINE____FIVE____FIVE____THREE______FOUR____SIX______ONE__, gp_EGW__ZERO____FIVE____THREE____ONE____FOUR______FOUR____SIX______ONE__, gp_EGW__ZERO____FIVE____THREE____ONE____FIVE______FOUR____SIX______ONE__, gp_EGV__NINE____SIX____EIGHT____FIVE____SEVEN______FOUR____SIX______ONE__, gp_EGV__NINE____THREE____SIX____SEVEN____NINE______FOUR____SIX______ONE__, gp_EGV__NINE____SEVEN____TWO____FIVE____THREE______FOUR____SIX______ONE__, gp_EGW__ZERO____SEVEN____ONE____ONE____SIX______FOUR____SIX______ONE__, gp_EGW__ONE____FOUR____TWO____ONE____FIVE______FOUR____SIX______ONE__, gp_EGV__NINE____SIX____EIGHT____FIVE____SIX______FOUR____SIX______ONE__, gp_EGV__NINE____SIX____THREE____FOUR____SEVEN______FOUR____SIX______ONE__, gp_EGW__ONE____ZERO____ONE____ZERO____TWO______FOUR____SIX______ONE__, gp_EGV__NINE____SEVEN____TWO____FIVE____ZERO______FOUR____SIX______ONE__, gp_EGW__ZERO____FIVE____THREE____ONE____ONE______FOUR____SIX______ONE__, gp_EGV__NINE____SIX____EIGHT____FIVE____FIVE______FOUR____SIX______ONE__, gp_EGV__NINE____SEVEN____TWO____FOUR____SIX______FOUR____SIX______ONE__, gp_EGW__ZERO____FIVE____THREE____ONE____ZERO______FOUR____SIX______ONE__, gp_EGW__ONE____ZERO____ZERO____NINE____SIX______FOUR____SIX______ONE__, gp_EGW__ONE____ZERO____FOUR____FIVE____TWO______FOUR____SIX______ONE__, gp_EGV__NINE____SIX____EIGHT____FIVE____THREE______FOUR____SIX______ONE__, gp_EGW__ZERO____ONE____TWO____TWO____ZERO______FOUR____SIX______ONE__, gp_EGW__ONE____ZERO____THREE____ZERO____FIVE______FOUR____SIX______ONE__, gp_EGV__NINE____SIX____EIGHT____FIVE____EIGHT______FOUR____SIX______ONE__, gp_EGW__ZERO____FIVE____THREE____ONE____THREE______FOUR____SIX______ONE__, gp_EGW__ONE____FOUR____THREE____NINE____EIGHT______FOUR____SIX______ONE__, gp_EGV__NINE____TWO____SEVEN____EIGHT____ZERO______FOUR____SIX______ONE__

Subsystem: anandamide biosynthesis II